One subsystem of Path2Models BMID000000142192, a genome-scale metabolic model of Shewanella baltica BA175: 3 reactions and 2 genes.
The model assigns no subsystems; reactions are grouped by the KEGG pathway of their KEGG reaction, so a group may be only a fragment of its pathway. Arrows are two-way because the pipeline did not curate directions.

reaction | equation | compartment | EC | gene rule | PMID
2,5-dioxopentanoate:NADP+ 5-oxidoreductase | H2O + NADP(+) + 2,5-dioxopentanoate <=> 2 H(+) + 2-oxoglutarate + NADPH | intracellular | 1.2.1.-, 1.2.1.26, 1.2.1.3 | Sbal175_3996 | -
UDP-glucose:NAD+ 6-oxidoreductase | H2O + UDP-D-glucose(2-) + 2 NAD(+) <=> 3 H(+) + 2 NADH(2-) + UDP-alpha-D-glucuronate(3-) | intracellular | 1.1.1.22 | Sbal175_4256 | -
D-Glucuronolactone:NAD+ oxidoreductase | 3 H(+) + NADH(2-) + D-glucarate <=> D-glucurono-6,3-lactone + 2 H2O + NAD(+) | intracellular | 1.2.1.3 | Sbal175_3996 | -

Subsystem: Ascorbate and aldarate metabolism